One subsystem of Path2Models BMID000000140644, a genome-scale metabolic model of Alcanivorax borkumensis (strain SK2 / ATCC 700651 / DSM 11573): 3 reactions and 3 genes.
The model assigns no subsystems; reactions are grouped by the KEGG pathway of their KEGG reaction, so a group may be only a fragment of its pathway. Arrows are two-way because the pipeline did not curate directions.

reaction | equation | compartment | EC | gene rule | PMID
L-Valine:2-oxoglutarate aminotransferase | 3-methyl-2-oxobutanoate + L-glutamate <=> L-valine zwitterion + 2-oxoglutarate | intracellular | 2.6.1.42, 2.6.1.6 | ABO_2301 or ABO_1183 or MetaCyc_GHRI_2351_MONOMER | -
L-Isoleucine:2-oxoglutarate aminotransferase | 2-oxoglutarate + L-isoleucine zwitterion <=> (S)-3-methyl-2-oxovalerate + L-glutamate | intracellular | 2.6.1.42, 2.6.1.67 | ABO_2301 or MetaCyc_GHRI_2351_MONOMER | -
L-Leucine:2-oxoglutarate aminotransferase | 4-methyl-2-oxopentanoate + L-glutamate <=> L-leucine zwitterion + 2-oxoglutarate | intracellular | 2.6.1.42, 2.6.1.6, 2.6.1.67 | ABO_2301 or MetaCyc_GHRI_2351_MONOMER | -

Subsystem: Glucosinolate biosynthesis